UDP-alpha-D-galactose biosynthesis in an organism or community that the file does not name
Subsystem of Leptolyngbya_sp.O-77 (paromita98/RECONSTRUCTION-OF-GENOME-SCALE-METABOLIC-MODEL), a genome-scale metabolic model of an organism or community that the file does not name. It holds 3 reactions and 1 gene.

1. UDPglucose 4-epimerase, EC 5.1.3.2
   UDP-glucose ⇌ UDP-galactose  (cytosol)
   Genes: NZ_AP017367_1_220727_221689

2. UDP-N-acetyl-D-glucosamine 4-epimerase, EC 5.1.3.2
   UDP-N-acetylglucosamine ⇌ UDP-N-acetyl-D-galactosamine  (cytosol)
   Genes: NZ_AP017367_1_220727_221689

3. dTDPglucose 4-epimerase, EC 5.1.3.2
   dTDPglucose ⇌ dTDP-galactose  (cytosol)
   Genes: NZ_AP017367_1_220727_221689